Lactobacillus brevis EW (Tjmoutinho/Lactobacillus): Reactions with no subsystem (part 1 of 2)
Organism: Levilactobacillus brevis EW
297 reactions and 222 genes.

reaction | equation | compartment | EC | gene rule | PMID
N-Acyl-L-aspartate amidohydrolase | H2O + N-Acyl-L-aspartate ⇌ L-Aspartate + Carboxylic acid | cytosol | 3.5.1.15 | 1350467_._3_._peg_._1231 | -
aminopeptidase | H2O + gly-asp-L ⇌ Glycine + L-Aspartate | cytosol | 3.4.13.18 | (1350467_._3_._peg_._1935 or 1350467_._3_._peg_._2019) or 1350467_._3_._peg_._399 | -
Gly-Phe aminopeptidase | H2O + Gly-Phe ⇌ Glycine + L-Phenylalanine | cytosol | 3.4.11.2 | (1350467_._3_._peg_._1935 or 1350467_._3_._peg_._2019) or 1350467_._3_._peg_._399 | -
aminopeptidase | H2O + L-alanylglycine ⇌ Glycine + L-Alanine | cytosol | 3.4.13.18 | (1350467_._3_._peg_._1935 or 1350467_._3_._peg_._2019) or 1350467_._3_._peg_._399 | -
Gly-Try aminopeptidase | H2O + Gly-Tyr ⇌ Glycine + L-Tyrosine | cytosol | 3.4.11.2 | (1350467_._3_._peg_._1935 or 1350467_._3_._peg_._2019) or 1350467_._3_._peg_._399 | -
aminopeptidase | H2O + Gly-Gln ⇌ Glycine + L-Glutamine | cytosol | 3.4.13.18 | (1350467_._3_._peg_._1935 or 1350467_._3_._peg_._2019) or 1350467_._3_._peg_._399 | -
Gly-Cys aminopeptidase | H2O + Gly-Cys ⇌ Glycine + L-Cysteine | cytosol | 3.4.11.2 | (1350467_._3_._peg_._1935 or 1350467_._3_._peg_._2019) or 1350467_._3_._peg_._399 | -
methionyl aminopeptidase | H2O + gly-glu-L ⇌ L-Glutamate + Glycine | cytosol | - | (1350467_._3_._peg_._1935 or 1350467_._3_._peg_._2019) or 1350467_._3_._peg_._399 | -
10-Formyltetrahydrofolate:L-glutamate ligase (ADP-forming) | ATP + L-Glutamate + 10-Formyltetrahydrofolate → ADP + Phosphate + H+ + 10-Formyl-THF-L-glutamate | cytosol | 6.3.2.12, 6.3.2.17 | 1350467_._3_._peg_._650 and 1350467_._3_._peg_._650 | -
methionyl aminopeptidase | H2O + ala-L-glu-L ⇌ L-Glutamate + L-Alanine | cytosol | - | (1350467_._3_._peg_._1935 or 1350467_._3_._peg_._2019) or 1350467_._3_._peg_._399 | -
4-Hydroxy-L-glutamate:2-oxoglutarate aminotransferase | 2-Oxoglutarate + 4-Hydroxy-L-glutamate ⇌ L-Glutamate + 4-Hydroxy-2-oxoglutarate | cytosol | 2.6.1.23 | 1350467_._3_._peg_._1917 or 1350467_._3_._peg_._268 | -
ATP:L-glutamate 1-phosphotransferase | ATP + L-Glutamate + H+ ⇌ ADP + L-Glutamyl 1-phosphate | cytosol | 2.7.2.13 | 1350467_._3_._peg_._797 | -
GramPositiveBiomass auto biomass | 41.2914 ATP + 0.00793966 NAD + 0.00793966 NADP + 0.00793966 CoA + 0.00793966 FAD + 0.00793966 Pyridoxal phosphate + 0.00793966 S-Adenosyl-L-methionine + 0.261005 L-Glutamate + 0.00793966 Heme + 0.00793966 Mn2+ + 0.409331 Glycine + 0.00793966 Zn2+ + 0.267561 L-Alanine + 0.0424026 GTP + 0.323695 L-Lysine + 0.148326 L-Aspartate + 0.00793966 GSH + 0.00793966 Sulfate + 0.193398 L-Arginine + 0.0261242 CTP + 0.261005 L-Glutamine + 0.216753 L-Serine + 0.00793966 TPP + 0.00793966 Cu2+ + 0.113498 L-Methionine + 0.0282247 UTP + 0.00793966 Ca2+ + 0.0544956 L-Tryptophan + 0.176189 L-Phenylalanine + 41.257 H+ + 0.11104 L-Tyrosine + 0.056954 L-Cysteine + 0.00793966 Tetrahydrofolate + 0.00793966 Cl- + 0.34746 L-Leucine + 0.0147273 dATP + 0.00793966 Putrescine + 0.0819482 L-Histidine + 0.161028 L-Proline + 0.148326 L-Asparagine + 0.00793966 Co2+ + 0.307716 L-Valine + 0.186842 L-Threonine + 0.00793966 Calomide + 0.00793966 10-Formyltetrahydrofolate + 0.00793966 K+ + 0.00793966 Riboflavin + 0.0121474 dGTP + 0.00793966 Mg + 0.00793966 Spermidine + 0.270429 L-Isoleucine + 0.00793966 5-Methyltetrahydrofolate + 0.0121474 dCTP + 0.0147273 TTP + 0.00793966 Siroheme + 0.00180606 Bactoprenyl diphosphate + 0.00793966 Fe2+ + 0.00793966 fe3 + 0.00180606 tcam + 0.00793966 ACP + 0.00793966 2-Demethylmenaquinone 8 + 0.00793966 Menaquinone 8 + 0.00858713 phosphatidylethanolamine dioctadecanoyl + 0.00858713 Phosphatidylglycerol dioctadecanoyl + 0.00793966 Ubiquinone-8 + 0.00180606 Peptidoglycan polymer (n subunits) + 0.00180606 glycerol teichoic acid (n=45), linked, unsubstituted + 0.00180606 glycerol teichoic acid (n=45), linked, D-ala substituted + 0.00180606 glycerol teichoic acid (n=45), linked, glucose substituted + 0.00858713 Diisoheptadecanoylphosphatidylethanolamine + 0.00858713 Dianteisoheptadecanoylphosphatidylethanolamine + 0.00858713 Diisoheptadecanoylphosphatidylglycerol + 0.00858713 Dianteisoheptadecanoylphosphatidylglycerol + 0.00180606 Stearoyllipoteichoic acid (n=24), linked, unsubstituted + 0.00180606 Isoheptadecanoyllipoteichoic acid (n=24), linked, unsubstituted + 0.00180606 Anteisoheptadecanoyllipoteichoic acid (n=24), linked, unsubstituted + 0.00180606 Stearoyllipoteichoic acid (n=24), linked, glucose substituted + 0.00180606 Isoheptadecanoyllipoteichoic acid (n=24), linked, glucose substituted + 0.00180606 Anteisoheptadecanoyllipoteichoic acid (n=24), linked, glucose substituted + 0.00180606 Stearoyllipoteichoic acid (n=24), linked, N-acetyl-D-glucosamine + 0.00180606 Isoheptadecanoyllipoteichoic acid (n=24), linked, N-acetyl-D-glucosamine + 0.00180606 Anteisoheptadecanoyllipoteichoic acid (n=24), linked, N-acetyl-D-glucosamine + 0.00180606 Stearoyllipoteichoic acid (n=24), linked, D-alanine substituted + 0.00180606 Isoheptadecanoyllipoteichoic acid (n=24), linked, D-alanine substituted + 0.00180606 Anteisoheptadecanoyllipoteichoic acid (n=24), linked, D-alanine substituted + 0.00858713 Stearoylcardiolipin (B. subtilis) + 0.00858713 Isoheptadecanoylcardiolipin (B. subtilis) + 0.00858713 Anteisoheptadecanoylcardiolipin (B. subtilis) + Protein biosynthesis + DNA replication + RNA transcription → 45.354 H2O + 41.257 ADP + 41.2491 Phosphate + 0.184896 PPi + 0.00793966 Dimethylbenzimidazole + 0.00793966 Cobinamide + Biomass + 0.00793966 apo-ACP + 0.00722423 Peptidoglycan polymer (n-1 subunits) | cytosol | - | - | -
Teichoic acid (glucose substituted) export | Prenol-45n teichoic acid-glucose substituted + Peptidoglycan polymer (n-1 subunits) ⇌ H+ + Undecaprenylphosphate + glycerol teichoic acid (n=45), linked, glucose substituted | cytosol | 3.6.3.40 | 1350467_._3_._peg_._129 and 1350467_._3_._peg_._765 | -
Teichoic acid (unsubstituted) export | Prenol-45n teichoic acid + Peptidoglycan polymer (n-1 subunits) ⇌ H+ + Undecaprenylphosphate + glycerol teichoic acid (n=45), linked, unsubstituted | cytosol | 3.6.3.40 | 1350467_._3_._peg_._129 and 1350467_._3_._peg_._765 | -
Teichoic acid (D-alanine substituted) export | Prenol-45n teichoic acid-alanine substituted + Peptidoglycan polymer (n-1 subunits) ⇌ H+ + Undecaprenylphosphate + glycerol teichoic acid (n=45), linked, D-ala substituted | cytosol | 3.6.3.40 | 1350467_._3_._peg_._129 and 1350467_._3_._peg_._765 | -
Peptidoglycan subunit synthesis | Undecaprenyl-diphospho-N-acetylmuramoyl--N-acetylglucosamine-L-ala-D-glu-meso-2-6-diaminopimeloyl-D-ala-D-ala + Peptidoglycan polymer (n-1 subunits) ⇌ Bactoprenyl diphosphate + Peptidoglycan polymer (n subunits) | cytosol | - | 1350467_._3_._peg_._2501 or 1350467_._3_._peg_._264 | -
methionyl aminopeptidase | H2O + ala-L-Thr-L ⇌ L-Alanine + L-Threonine | cytosol | - | (1350467_._3_._peg_._1935 or 1350467_._3_._peg_._2019) or 1350467_._3_._peg_._399 | -
aminopeptidase | H2O + Ala-Gln ⇌ L-Alanine + L-Glutamine | cytosol | 3.4.13.18 | (1350467_._3_._peg_._1935 or 1350467_._3_._peg_._2019) or 1350467_._3_._peg_._399 | -
aminopeptidase | H2O + ala-L-asp-L ⇌ L-Alanine + L-Aspartate | cytosol | 3.4.13.18 | (1350467_._3_._peg_._1935 or 1350467_._3_._peg_._2019) or 1350467_._3_._peg_._399 | -
aminopeptidase | H2O + Ala-His ⇌ L-Alanine + L-Histidine | cytosol | 3.4.13.18 | (1350467_._3_._peg_._1935 or 1350467_._3_._peg_._2019) or 1350467_._3_._peg_._399 | -
methionyl aminopeptidase | H2O + H+ + met-L-ala-L ⇌ L-Alanine + L-Methionine | cytosol | - | (1350467_._3_._peg_._1935 or 1350467_._3_._peg_._2019) or 1350467_._3_._peg_._399 | -
aminopeptidase | H2O + Gly-Met ⇌ Glycine + L-Methionine | cytosol | 3.4.13.18 | (1350467_._3_._peg_._1935 or 1350467_._3_._peg_._2019) or 1350467_._3_._peg_._399 | -
Gly-Leu aminopeptidase | H2O + Gly-Leu ⇌ Glycine + L-Leucine | cytosol | 3.4.11.2 | (1350467_._3_._peg_._1935 or 1350467_._3_._peg_._2019) or 1350467_._3_._peg_._399 | -
Glycodeoxycholate amidohydrolase | H2O + Glycodeoxycholate ⇌ Glycine + Deoxycholate | cytosol | 3.5.1.24 | 1350467_._3_._peg_._1106 or 1350467_._3_._peg_._122 or 1350467_._3_._peg_._488 | -
methionyl aminopeptidase | H2O + gly-asn-L ⇌ Glycine + L-Asparagine | cytosol | - | (1350467_._3_._peg_._1935 or 1350467_._3_._peg_._2019) or 1350467_._3_._peg_._399 | -
Taurodeoxycholate amidohydrolase | H2O + Taurodeoxycholate ⇌ Taurine + Deoxycholate | cytosol | 3.5.1.24 | 1350467_._3_._peg_._1106 or 1350467_._3_._peg_._122 or 1350467_._3_._peg_._488 | -
thiazole phosphate synthesis | ATP + L-Tyrosine + L-Cysteine + 1-deoxy-D-xylulose5-phosphate → H2O + CO2 + PPi + AMP + L-Alanine + 2 H+ + 4-Methyl-5--2-phosphoethyl-thiazole + 4-Hydroxy-benzylalcohol | cytosol | - | 1350467_._3_._peg_._2554 | -
O-Acylcarnitine acylhydrolase | H2O + O-Acylcarnitine ⇌ Carboxylic acid + H+ + Carnitine | cytosol | 3.1.1.28 | 1350467_._3_._peg_._2066 | -
Acyl-CoA hydrolase | H2O + Acyl-CoA ⇌ CoA + Carboxylic acid + 2 H+ | cytosol | 3.1.2.18, 3.1.2.19, 3.1.2.20 | 1350467_._3_._peg_._1534 | -
rxn07056 | H2O + Amide ⇌ NH3 + Carboxylic acid | cytosol | 3.5.1.1, 3.5.1.12, 3.5.1.19 | 1350467_._3_._peg_._1742 or 1350467_._3_._peg_._1980 or 1350467_._3_._peg_._2139 or 1350467_._3_._peg_._2683 | -
isohexadecanoyl-lipoteichoic acid synthesis (n=24), linked, unsubstituted | 24 CDPglycerol + Diglucosyl-1,2 diisohexadecanoylglycerol ⇌ 24 CMP + 24 H+ + Isohexadecanoyllipoteichoic acid (n=24), linked, unsubstituted | cytosol | 2.7.8.12 | 1350467_._3_._peg_._1093 or 1350467_._3_._peg_._130 | -
isohexadecanoyl-lipoteichoic acid synthesis (n=24), unlinked, D-alanine substituted | 24 ATP + 24 D-Alanine + Isohexadecanoyllipoteichoic acid (n=24), linked, unsubstituted → 24 PPi + 24 AMP + 48 H+ + Isohexadecanoyllipoteichoic acid (n=24), linked, D-alanine substituted | cytosol | - | 1350467_._3_._peg_._107 | -
isohexadecanoyl-lipoteichoic acid synthesis (n=24), linked, glucose substituted | 24 UDP-glucose + Isohexadecanoyllipoteichoic acid (n=24), linked, unsubstituted ⇌ 24 UDP + Isohexadecanoyllipoteichoic acid (n=24), linked, glucose substituted | cytosol | 2.4.1.52 | 1350467_._3_._peg_._2522 or 1350467_._3_._peg_._2523 or 1350467_._3_._peg_._2524 or 1350467_._3_._peg_._2526 or 1350467_._3_._peg_._2527 | -
(S,S)-Butane-2,3-diol:NAD+ oxidoreductase | NAD + (S,S)-2,3-Butanediol ⇌ NADH + H+ + (S)-Acetoin | cytosol | - | 1350467_._3_._peg_._2138 | -
[Acyl-carrier-protein] acetyltransferase | CoA + Myristoyl-ACP ⇌ Myristoyl-CoA + ACP | cytosol | - | 1350467_._3_._peg_._349 | -
stearyl-ACP:[acyl-carrier-protein] transferase | CoA + H+ + Octodecanoyl-ACP ⇌ strcoa + ACP | cytosol | 2.3.1.3 | 1350467_._3_._peg_._349 | -
13-methyl-tetra-decanoyl-ACP:[acyl-carrier-protein] transferase | CoA + 2 H+ + 13-methyl-tetra-decanoyl-ACP ⇌ fa3coa + ACP | cytosol | 2.3.1.0 | 1350467_._3_._peg_._349 | -
2-methylbutanoyl-CoA:[acyl-carrier-protein] transferase | 2-Methylbutyryl-CoA + ACP ⇌ CoA + H+ + 2-methylbutyryl-ACP | cytosol | 2.3.1.0 | 1350467_._3_._peg_._349 | -
4-methyl-3-oxo-hexanoyl-ACP:malonyl-[acyl-carrier-protein] C-acyltransferase (decarboxylating) | Malonyl-acyl-carrierprotein- + 2-methylbutyryl-ACP → CO2 + ACP + 4-methyl-3-oxo-hexanoyl-ACP | cytosol | 2.3.1.0 | 1350467_._3_._peg_._347 and 1350467_._3_._peg_._351 | -
2-methylpropionyl-CoA:[acyl-carrier-protein] transferase | Isobutyryl-CoA + ACP ⇌ CoA + H+ + isobutyryl-ACP | cytosol | 2.3.1.0 | 1350467_._3_._peg_._349 | -
2-methylpropionyl-ACP:malonyl-[acyl-carrier-protein] C-acyltransferase (decarboxylating) | Malonyl-acyl-carrierprotein- + isobutyryl-ACP → CO2 + ACP + 4-methyl-3-oxo-pentanoyl-ACP | cytosol | 2.3.1.0 | 1350467_._3_._peg_._347 and 1350467_._3_._peg_._351 | -
14-methyl-hexa-decanoyl-ACP:[acyl-carrier-protein] transferase | CoA + 2 H+ + 14-methyl-hexa-decanoyl-ACP ⇌ fa12coa + ACP | cytosol | 2.3.1.0 | 1350467_._3_._peg_._349 | -
anteisoheptadecanoyl-1-acylglycerol-3-phosphate O-acyltransferase | fa12coa + 1-anteisoheptadecanoyl-sn-glycerol 3-phosphate → CoA + H+ + 1,2-dianteisoheptadecanoyl-sn-glycerol 3-phosphate | cytosol | 2.3.1.51 | - | -
anteisoheptadecanoyl-Diacylglycerol kinase | ATP + 1,2-Dianteisoheptadecanoyl-sn-glycerol ⇌ ADP + 1,2-dianteisoheptadecanoyl-sn-glycerol 3-phosphate | cytosol | 2.7.1.107 | 1350467_._3_._peg_._139 | -
anteisoheptadecanoyl-phosphatidate cytidylyltransferase | CTP + 1,2-dianteisoheptadecanoyl-sn-glycerol 3-phosphate ⇌ PPi + H+ + CDP-1,2-dianteisoheptadecanoylglycerol | cytosol | 2.7.7.41 | 1350467_._3_._peg_._86 | -
anteisoheptadecanoyl-CDPdiacylglycerol:sn-glycerol-3-phosphate 3-phosphatidyltransferase | Glycerol-3-phosphate + CDP-1,2-dianteisoheptadecanoylglycerol ⇌ CMP + Dianteisoheptadecanoylphosphatidylglycerophosphate | cytosol | 2.7.8.5 | 1350467_._3_._peg_._637 | -
anteisoheptadecanoyl-Phosphatidylglycerophosphate phosphohydrolase | H2O + Dianteisoheptadecanoylphosphatidylglycerophosphate → Phosphate + H+ + Dianteisoheptadecanoylphosphatidylglycerol | cytosol | 3.1.3.27 | - | -
anteisoheptadecanoyl-cardiolipin synthase | 2 Dianteisoheptadecanoylphosphatidylglycerol → Glycerol + Anteisoheptadecanoylcardiolipin (B. subtilis) | cytosol | - | - | -
Glycerophosphodiester phosphodiesterase (Glycerophosphoglycerol) | H2O + Glycerophosphoglycerol ⇌ H+ + Glycerol-3-phosphate + Glycerol | cytosol | 3.1.4.46 | 1350467_._3_._peg_._1374 or 1350467_._3_._peg_._410 or 1350467_._3_._peg_._665 | -
isopentadecanoyl-CDPdiacylglycerol:sn-glycerol-3-phosphate 3-phosphatidyltransferase | Glycerol-3-phosphate + CDP-1,2-diisopentadecanoylglycerol ⇌ CMP + Diisopentadecanoylphosphatidylglycerophosphate | cytosol | 2.7.8.5 | 1350467_._3_._peg_._637 | -
anteisopentadecanoyl-CDPdiacylglycerol:sn-glycerol-3-phosphate 3-phosphatidyltransferase | Glycerol-3-phosphate + CDP-1,2-dianteisopentadecanoylglycerol ⇌ CMP + Dianteisopentadecanoylphosphatidylglycerophosphate | cytosol | 2.7.8.5 | 1350467_._3_._peg_._637 | -
Phosphatidylglycerol synthase (n-C16:0) | Glycerol-3-phosphate + CDP-1,2-dihexadecanoylglycerol ⇌ CMP + Phosphatidylglycerophosphate dihexadecanoyl | cytosol | 2.7.8.5 | 1350467_._3_._peg_._637 | -
Phosphatidylglycerol synthase (n-C18:1) | Glycerol-3-phosphate + CDP-1,2-dioctadec-11-enoylglycerol ⇌ CMP + Phosphatidylglycerophosphate dioctadec-11-enoyl | cytosol | 2.7.8.5 | 1350467_._3_._peg_._637 | -
isohexadecanoyl-CDPdiacylglycerol:sn-glycerol-3-phosphate 3-phosphatidyltransferase | Glycerol-3-phosphate + CDP-1,2-diisohexadecanoylglycerol ⇌ CMP + Diisohexadecanoylphosphatidylglycerophosphate | cytosol | 2.7.8.5 | 1350467_._3_._peg_._637 | -
Phosphatidylglycerol synthase (n-C18:0) | Glycerol-3-phosphate + CDP-1,2-dioctadecanoylglycerol ⇌ CMP + Phosphatidylglycerophosphate dioctadecanoyl | cytosol | 2.7.8.5 | 1350467_._3_._peg_._637 | -
Phosphatidylglycerol synthase (n-C14:1) | Glycerol-3-phosphate + CDP-1,2-ditetradec-7-enoylglycerol ⇌ CMP + Phosphatidylglycerophosphate ditetradec-7-enoyl | cytosol | 2.7.8.5 | 1350467_._3_._peg_._637 | -
Phosphatidylglycerol synthase (n-C14:0) | Glycerol-3-phosphate + CDP-1,2-ditetradecanoylglycerol ⇌ CMP + Phosphatidylglycerophosphate ditetradecanoyl | cytosol | 2.7.8.5 | 1350467_._3_._peg_._637 | -
isoheptadecanoyl-CDPdiacylglycerol:sn-glycerol-3-phosphate 3-phosphatidyltransferase | Glycerol-3-phosphate + CDP-1,2-diisoheptadecanoylglycerol ⇌ CMP + Diisoheptadecanoylphosphatidylglycerophosphate | cytosol | 2.7.8.5 | 1350467_._3_._peg_._637 | -
isoheptadecanoyl-Phosphatidylglycerophosphate phosphohydrolase | H2O + Diisoheptadecanoylphosphatidylglycerophosphate → Phosphate + H+ + Diisoheptadecanoylphosphatidylglycerol | cytosol | 3.1.3.27 | - | -
isoheptadecanoyl-cardiolipin synthase | 2 Diisoheptadecanoylphosphatidylglycerol → Glycerol + Isoheptadecanoylcardiolipin (B. subtilis) | cytosol | - | - | -
isotetradecanoyl-CDPdiacylglycerol:sn-glycerol-3-phosphate 3-phosphatidyltransferase | Glycerol-3-phosphate + CDP-1,2-diisotetradecanoylglycerol ⇌ CMP + Diisotetradecanoylphosphatidylglycerophosphate | cytosol | 2.7.8.5 | 1350467_._3_._peg_._637 | -
Phosphatidylglycerol synthase (n-C12:0) | Glycerol-3-phosphate + CDP-1,2-didodecanoylglycerol ⇌ CMP + Phosphatidylglycerophosphate didodecanoyl | cytosol | 2.7.8.5 | 1350467_._3_._peg_._637 | -
Phosphatidylglycerol synthase (n-C16:1) | Glycerol-3-phosphate + CDP-1,2-dihexadec-9-enoylglycerol ⇌ CMP + Phosphatidylglycerophosphate dihexadec-9-enoyl | cytosol | 2.7.8.5 | 1350467_._3_._peg_._637 | -
isoheptadecanoyl-glycerol-3-phosphate O-acyltransferase | Glycerol-3-phosphate + fa11coa → CoA + 1-isoheptadecanoyl-sn-glycerol 3-phosphate | cytosol | 2.3.1.15 | - | -
isoheptadecanoyl-1-acylglycerol-3-phosphate O-acyltransferase | fa11coa + 1-isoheptadecanoyl-sn-glycerol 3-phosphate → CoA + H+ + 1,2-diisoheptadecanoyl-sn-glycerol 3-phosphate | cytosol | 2.3.1.51 | - | -
isoheptadecanoyl-Diacylglycerol kinase | ATP + 1,2-Diisoheptadecanoyl-sn-glycerol ⇌ ADP + 1,2-diisoheptadecanoyl-sn-glycerol 3-phosphate | cytosol | 2.7.1.107 | 1350467_._3_._peg_._139 | -
isoheptadecanoyl-phosphatidate cytidylyltransferase | CTP + 1,2-diisoheptadecanoyl-sn-glycerol 3-phosphate ⇌ PPi + H+ + CDP-1,2-diisoheptadecanoylglycerol | cytosol | 2.7.7.41 | 1350467_._3_._peg_._86 | -
isoheptadecanoyl-CDPdiacylglycerol-serine O-phosphatidyltransferase | L-Serine + CDP-1,2-diisoheptadecanoylglycerol → CMP + 2 H+ + Diisoheptadecanoylphosphatidylserine | cytosol | 2.7.8.8 | - | -
isoheptadecanoyl-phosphatidylserine decarboxylase | 2 H+ + Diisoheptadecanoylphosphatidylserine → CO2 + Diisoheptadecanoylphosphatidylethanolamine | cytosol | 4.1.1.65 | - | -
Lysophospholipase L2 (2-acylglycerophosphotidate, n-C18:0) | 2 H+ + Glycerol-3-phosphate + ocdca → H2O + 2-octadecanoyl-sn-glycerol 3-phosphate | cytosol | 3.1.1.5 | - | -
Phospholipase A1 (phosphatidate, n-C18:0) (periplasm) | H+ + ocdca + 2-octadecanoyl-sn-glycerol 3-phosphate → H2O + 1,2-dioctadecanoyl-sn-glycerol 3-phosphate | cytosol | 3.1.1.32 | - | -
CDP-diacylglycerol synthetase (n-C18:0) | CTP + 1,2-dioctadecanoyl-sn-glycerol 3-phosphate ⇌ PPi + H+ + CDP-1,2-dioctadecanoylglycerol | cytosol | 2.7.7.41 | 1350467_._3_._peg_._86 | -
diacylglycerol kinase (n-C18:0) | ATP + 1,2-Diacyl-sn-glycerol dioctadecanoyl ⇌ ADP + 1,2-dioctadecanoyl-sn-glycerol 3-phosphate | cytosol | 2.7.1.107 | 1350467_._3_._peg_._139 | -
anteisoheptadecanoyl-glycerol-3-phosphate O-acyltransferase | Glycerol-3-phosphate + fa12coa → CoA + 1-anteisoheptadecanoyl-sn-glycerol 3-phosphate | cytosol | 2.3.1.15 | - | -
anteisoheptadecanoyl-CDPdiacylglycerol-serine O-phosphatidyltransferase | L-Serine + CDP-1,2-dianteisoheptadecanoylglycerol → CMP + 2 H+ + Dianteisoheptadecanoylphosphatidylserine | cytosol | 2.7.8.8 | - | -
anteisoheptadecanoyl-phosphatidylserine decarboxylase | 2 H+ + Dianteisoheptadecanoylphosphatidylserine → CO2 + Dianteisoheptadecanoylphosphatidylethanolamine | cytosol | 4.1.1.65 | - | -
12-methyl-tetra-decanoyl-ACP:[acyl-carrier-protein] transferase | CoA + 2 H+ + 12-methyl-tetra-decanoyl-ACP ⇌ fa4coa + ACP | cytosol | 2.3.1.0 | 1350467_._3_._peg_._349 | -
12-methyl-tridecanoyl-ACP:[acyl-carrier-protein] transferase | CoA + 2 H+ + 12-methyl-tridecanoyl-ACP ⇌ fa1coa + ACP | cytosol | 2.3.1.0 | 1350467_._3_._peg_._349 | -
15-methyl-hexa-decanoyl-ACP:[acyl-carrier-protein] transferase | CoA + 2 H+ + 15-methyl-hexa-decanoyl-ACP ⇌ fa11coa + ACP | cytosol | 2.3.1.0 | 1350467_._3_._peg_._349 | -
14-methyl-pentadecanoyl-ACP:[acyl-carrier-protein] transferase | CoA + 2 H+ + 14-methyl-pentadecanoyl-ACP ⇌ fa6coa + ACP | cytosol | 2.3.1.0 | 1350467_._3_._peg_._349 | -
3-methylbutanoyl-CoA:[acyl-carrier-protein] transferase | Isovaleryl-CoA + ACP ⇌ CoA + H+ + isovaleryl-ACP | cytosol | 2.3.1.0 | 1350467_._3_._peg_._349 | -
3-methylbutanoyl-ACP:malonyl-[acyl-carrier-protein] C-acyltransferase (decarboxylating) | Malonyl-acyl-carrierprotein- + isovaleryl-ACP → CO2 + ACP + 5-methyl-3-oxo-hexanoyl-ACP | cytosol | 2.3.1.0 | 1350467_._3_._peg_._347 and 1350467_._3_._peg_._351 | -
5-methyl-3-oxo-hexanoyl-ACP:NADP+ oxidoreductase | NADPH + H+ + 5-methyl-3-oxo-hexanoyl-ACP → NADP + 5-methyl-3-hydroxy-hexanoyl-ACP | cytosol | 1.1.1.0 | - | -
5-methyl-3-hydroxy-hexanoyl-ACP hydro-lyase | 5-methyl-3-hydroxy-hexanoyl-ACP → H2O + 5-methyl-trans-hex-2-enoyl-ACP | cytosol | 4.2.1.0 | - | -
5-methyl-trans-hex-2-enoyl-ACP:NAD+ oxidoreductase (A-specific) | NADH + H+ + 5-methyl-trans-hex-2-enoyl-ACP → NAD + 5-methyl-hexanoyl-ACP | cytosol | 1.3.1.0 | 1350467_._3_._peg_._341 | -
5-methyl-hexanoyl-ACP:malonyl-[acyl-carrier-protein] C-acyltransferase (decarboxylating) | Malonyl-acyl-carrierprotein- + 5-methyl-hexanoyl-ACP → CO2 + ACP + 7-methyl-3-oxo-octanoyl-ACP | cytosol | 2.3.1.0 | 1350467_._3_._peg_._347 and 1350467_._3_._peg_._351 | -
7-methyl-3-oxo-octanoyl-ACP:NADP+ oxidoreductase | NADPH + H+ + 7-methyl-3-oxo-octanoyl-ACP → NADP + 7-methyl-3-hydroxy-octanoyl-ACP | cytosol | 1.1.1.0 | - | -
7-methyl-3-hydroxy-octanoyl-ACP hydro-lyase | 7-methyl-3-hydroxy-octanoyl-ACP → H2O + 7-methyl-trans-oct-2-enoyl-ACP | cytosol | 4.2.1.0 | - | -
7-methyl-trans-oct-2-enoyl-ACP:NAD+ oxidoreductase (A-specific) | NADH + H+ + 7-methyl-trans-oct-2-enoyl-ACP → NAD + 7-methyl-octanoyl-ACP | cytosol | 1.3.1.0 | 1350467_._3_._peg_._341 | -
7-methyl-octanoyl-ACP:malonyl-[acyl-carrier-protein] C-acyltransferase (decarboxylating) | Malonyl-acyl-carrierprotein- + 7-methyl-octanoyl-ACP → CO2 + ACP + 9-methyl-3-oxo-decanoyl-ACP | cytosol | 2.3.1.0 | 1350467_._3_._peg_._347 and 1350467_._3_._peg_._351 | -
9-methyl-3-oxo-decanoyl-ACP:NADP+ oxidoreductase | NADPH + H+ + 9-methyl-3-oxo-decanoyl-ACP → NADP + 9-methyl-3-hydroxy-decanoyl-ACP | cytosol | 1.1.1.0 | - | -
9-methyl-3-hydroxy-decanoyl-ACP hydro-lyase | 9-methyl-3-hydroxy-decanoyl-ACP → H2O + 9-methyl-trans-dec-2-enoyl-ACP | cytosol | 4.2.1.0 | - | -
9-methyl-trans-dec-2-enoyl-ACP:NAD+ oxidoreductase (A-specific) | NADH + H+ + 9-methyl-trans-dec-2-enoyl-ACP → NAD + 9-methyl-decanoyl-ACP | cytosol | 1.3.1.0 | 1350467_._3_._peg_._341 | -
9-methyl-decanoyl-ACP:malonyl-[acyl-carrier-protein] C-acyltransferase (decarboxylating) | Malonyl-acyl-carrierprotein- + 9-methyl-decanoyl-ACP → CO2 + ACP + 11-methyl-3-oxo-dodecanoyl-ACP | cytosol | 2.3.1.0 | 1350467_._3_._peg_._347 and 1350467_._3_._peg_._351 | -
11-methyl-3-oxo-dodecanoyl-ACP:NADP+ oxidoreductase | NADPH + H+ + 11-methyl-3-oxo-dodecanoyl-ACP → NADP + 11-methyl-3-hydroxy-dodecanoyl-ACP | cytosol | 1.1.1.0 | - | -
11-methyl-3-hydroxy-dodecanoyl-ACP hydro-lyase | 11-methyl-3-hydroxy-dodecanoyl-ACP → H2O + 11-methyl-trans-dodec-2-enoyl-ACP | cytosol | 4.2.1.0 | - | -
11-methyl-trans-dodec-2-enoyl-ACP:NAD+ oxidoreductase (A-specific) | NADH + H+ + 11-methyl-trans-dodec-2-enoyl-ACP → NAD + 11-methyl-dodecanoyl-ACP | cytosol | 1.3.1.0 | 1350467_._3_._peg_._341 | -
11-methyl-dodecanoyl-ACP:malonyl-[acyl-carrier-protein] C-acyltransferase (decarboxylating) | Malonyl-acyl-carrierprotein- + 11-methyl-dodecanoyl-ACP → CO2 + ACP + 13-methyl-3-oxo-tetra-decanoyl-ACP | cytosol | 2.3.1.0 | 1350467_._3_._peg_._347 and 1350467_._3_._peg_._351 | -
13-methyl-3-oxo-tetra-decanoyl-ACP:NADP+ oxidoreductase | NADPH + H+ + 13-methyl-3-oxo-tetra-decanoyl-ACP → NADP + 13-methyl-3-hydroxy-tetra-decanoyl-ACP | cytosol | 1.1.1.0 | - | -
13-methyl-3-hydroxy-tetra-decanoyl-ACP hydro-lyase | 13-methyl-3-hydroxy-tetra-decanoyl-ACP → H2O + 13-methyl-trans-tetra-dec-2-enoyl-ACP | cytosol | 4.2.1.0 | - | -
13-methyl-trans-tetra-dec-2-enoyl-ACP:NAD+ oxidoreductase (A-specific) | NADH + H+ + 13-methyl-trans-tetra-dec-2-enoyl-ACP → NAD + 13-methyl-tetra-decanoyl-ACP | cytosol | 1.3.1.0 | 1350467_._3_._peg_._341 | -
13-methyl-tetra-decanoyl-ACP:malonyl-[acyl-carrier-protein] C-acyltransferase (decarboxylating) | Malonyl-acyl-carrierprotein- + 13-methyl-tetra-decanoyl-ACP → CO2 + ACP + 15-methyl-3-oxo-hexa-decanoyl-ACP | cytosol | 2.3.1.0 | 1350467_._3_._peg_._347 and 1350467_._3_._peg_._351 | -
15-methyl-3-oxo-hexa-decanoyl-ACP:NADP+ oxidoreductase | NADPH + H+ + 15-methyl-3-oxo-hexa-decanoyl-ACP → NADP + 15-methyl-3-hydroxy-hexa-decanoyl-ACP | cytosol | 1.1.1.0 | - | -
15-methyl-3-hydroxy-hexa-decanoyl-ACP hydro-lyase | 15-methyl-3-hydroxy-hexa-decanoyl-ACP → H2O + 15-methyl-trans-hexa-dec-2-enoyl-ACP | cytosol | 4.2.1.0 | - | -
15-methyl-trans-hexa-dec-2-enoyl-ACP:NAD+ oxidoreductase (A-specific) | NADH + H+ + 15-methyl-trans-hexa-dec-2-enoyl-ACP → NAD + 15-methyl-hexa-decanoyl-ACP | cytosol | 1.3.1.0 | 1350467_._3_._peg_._341 | -
4-methyl-3-oxo-hexanoyl-ACP:NADP+ oxidoreductase | NADPH + H+ + 4-methyl-3-oxo-hexanoyl-ACP → NADP + 4-methyl-3-hydroxy-hexanoyl-ACP | cytosol | 1.1.1.0 | - | -
4-methyl-3-hydroxy-hexanoyl-ACP hydro-lyase | 4-methyl-3-hydroxy-hexanoyl-ACP → H2O + 4-methyl-trans-hex-2-enoyl-ACP | cytosol | 4.2.1.0 | - | -
4-methyl-trans-hex-2-enoyl-ACP:NAD+ oxidoreductase (A-specific) | NADH + H+ + 4-methyl-trans-hex-2-enoyl-ACP → NAD + 4-methyl-hexanoyl-ACP | cytosol | 1.3.1.0 | 1350467_._3_._peg_._341 | -
4-methyl-hexanoyl-ACP:malonyl-[acyl-carrier-protein] C-acyltransferase (decarboxylating) | Malonyl-acyl-carrierprotein- + 4-methyl-hexanoyl-ACP → CO2 + ACP + 6-methyl-3-oxo-octanoyl-ACP | cytosol | 2.3.1.0 | 1350467_._3_._peg_._347 and 1350467_._3_._peg_._351 | -
6-methyl-3-oxo-octanoyl-ACP:NADP+ oxidoreductase | NADPH + H+ + 6-methyl-3-oxo-octanoyl-ACP → NADP + 6-methyl-3-hydroxy-octanoyl-ACP | cytosol | 1.1.1.0 | - | -
6-methyl-3-hydroxy-octanoyl-ACP hydro-lyase | 6-methyl-3-hydroxy-octanoyl-ACP → H2O + 6-methyl-trans-oct-2-enoyl-ACP | cytosol | 4.2.1.0 | - | -
6-methyl-trans-oct-2-enoyl-ACP:NAD+ oxidoreductase (A-specific) | NADH + H+ + 6-methyl-trans-oct-2-enoyl-ACP → NAD + 6-methyl-octanoyl-ACP | cytosol | 1.3.1.0 | 1350467_._3_._peg_._341 | -
6-methyl-octanoyl-ACP:malonyl-[acyl-carrier-protein] C-acyltransferase (decarboxylating) | Malonyl-acyl-carrierprotein- + 6-methyl-octanoyl-ACP → CO2 + ACP + 8-methyl-3-oxo-decanoyl-ACP | cytosol | 2.3.1.0 | 1350467_._3_._peg_._347 and 1350467_._3_._peg_._351 | -
8-methyl-3-oxo-decanoyl-ACP:NADP+ oxidoreductase | NADPH + H+ + 8-methyl-3-oxo-decanoyl-ACP → NADP + 8-methyl-3-hydroxy-decanoyl-ACP | cytosol | 1.1.1.0 | - | -
8-methyl-3-hydroxy-decanoyl-ACP hydro-lyase | 8-methyl-3-hydroxy-decanoyl-ACP → H2O + 8-methyl-trans-dec-2-enoyl-ACP | cytosol | 4.2.1.0 | - | -
8-methyl-trans-dec-2-enoyl-ACP:NAD+ oxidoreductase (A-specific) | NADH + H+ + 8-methyl-trans-dec-2-enoyl-ACP → NAD + 8-methyl-decanoyl-ACP | cytosol | 1.3.1.0 | 1350467_._3_._peg_._341 | -
8-methyl-decanoyl-ACP:malonyl-[acyl-carrier-protein] C-acyltransferase (decarboxylating) | Malonyl-acyl-carrierprotein- + 8-methyl-decanoyl-ACP → CO2 + ACP + 10-methyl-3-oxo-dodecanoyl-ACP | cytosol | 2.3.1.0 | 1350467_._3_._peg_._347 and 1350467_._3_._peg_._351 | -
10-methyl-3-oxo-dodecanoyl-ACP:NADP+ oxidoreductase | NADPH + H+ + 10-methyl-3-oxo-dodecanoyl-ACP → NADP + 10-methyl-3-hydroxy-dodecanoyl-ACP | cytosol | 1.1.1.0 | - | -
10-methyl-3-hydroxy-dodecanoyl-ACP hydro-lyase | 10-methyl-3-hydroxy-dodecanoyl-ACP → H2O + 10-methyl-trans-dodec-2-enoyl-ACP | cytosol | 4.2.1.0 | - | -
10-methyl-trans-dodec-2-enoyl-ACP:NAD+ oxidoreductase (A-specific) | NADH + H+ + 10-methyl-trans-dodec-2-enoyl-ACP → NAD + 10-methyl-dodecanoyl-ACP | cytosol | 1.3.1.0 | 1350467_._3_._peg_._341 | -
10-methyl-dodecanoyl-ACP:malonyl-[acyl-carrier-protein] C-acyltransferase (decarboxylating) | Malonyl-acyl-carrierprotein- + 10-methyl-dodecanoyl-ACP → CO2 + ACP + 12-methyl-3-oxo-tetra-decanoyl-ACP | cytosol | 2.3.1.0 | 1350467_._3_._peg_._347 and 1350467_._3_._peg_._351 | -
12-methyl-3-oxo-tetra-decanoyl-ACP:NADP+ oxidoreductase | NADPH + H+ + 12-methyl-3-oxo-tetra-decanoyl-ACP → NADP + 12-methyl-3-hydroxy-tetra-decanoyl-ACP | cytosol | 1.1.1.0 | - | -
12-methyl-3-hydroxy-tetra-decanoyl-ACP hydro-lyase | 12-methyl-3-hydroxy-tetra-decanoyl-ACP → H2O + 12-methyl-trans-tetra-dec-2-enoyl-ACP | cytosol | 4.2.1.0 | - | -
12-methyl-trans-tetra-dec-2-enoyl-ACP:NAD+ oxidoreductase (A-specific) | NADH + H+ + 12-methyl-trans-tetra-dec-2-enoyl-ACP → NAD + 12-methyl-tetra-decanoyl-ACP | cytosol | 1.3.1.0 | 1350467_._3_._peg_._341 | -
12-methyl-tetra-decanoyl-ACP:malonyl-[acyl-carrier-protein] C-acyltransferase (decarboxylating) | Malonyl-acyl-carrierprotein- + 12-methyl-tetra-decanoyl-ACP → CO2 + ACP + 14-methyl-3-oxo-hexa-decanoyl-ACP | cytosol | 2.3.1.0 | 1350467_._3_._peg_._347 and 1350467_._3_._peg_._351 | -
14-methyl-3-oxo-hexa-decanoyl-ACP:NADP+ oxidoreductase | NADPH + H+ + 14-methyl-3-oxo-hexa-decanoyl-ACP → NADP + 14-methyl-3-hydroxy-hexa-decanoyl-ACP | cytosol | 1.1.1.0 | - | -
14-methyl-3-hydroxy-hexa-decanoyl-ACP hydro-lyase | 14-methyl-3-hydroxy-hexa-decanoyl-ACP → H2O + 14-methyl-trans-hexa-dec-2-enoyl-ACP | cytosol | 4.2.1.0 | - | -
14-methyl-trans-hexa-dec-2-enoyl-ACP:NAD+ oxidoreductase (A-specific) | NADH + H+ + 14-methyl-trans-hexa-dec-2-enoyl-ACP → NAD + 14-methyl-hexa-decanoyl-ACP | cytosol | 1.3.1.0 | 1350467_._3_._peg_._341 | -
DNA replication | → DNA replication | cytosol | - | (1350467_._3_._peg_._1511 or 1350467_._3_._peg_._18 or 1350467_._3_._peg_._2444) and 1350467_._3_._peg_._1514 and 1350467_._3_._peg_._1515 and 1350467_._3_._peg_._1519 and 1350467_._3_._peg_._152 and 1350467_._3_._peg_._1521 and 1350467_._3_._peg_._158 and 1350467_._3_._peg_._159 and 1350467_._3_._peg_._170 and 1350467_._3_._peg_._192 and 1350467_._3_._peg_._198 and 1350467_._3_._peg_._199 and 1350467_._3_._peg_._2326 and 1350467_._3_._peg_._2597 and 1350467_._3_._peg_._367 and 1350467_._3_._peg_._382 and 1350467_._3_._peg_._454 and 1350467_._3_._peg_._850 and 1350467_._3_._peg_._856 | -
ATP:guanidinoethyyl-methyl-phosphate phosphotransferase | ATP + Guanidinoethyl methyl phosphate ⇌ ADP + H+ + N'-Phosphoguanidinoethyl methyl phosphate | cytosol | 2.7.3.7 | 1350467_._3_._peg_._756 | -
O-Succinylbenzoyl-CoA 1,4-dihydroxy-2-naphthoate-lyase | Succinylbenzoyl-CoA → CoA + 1-4-Dihydroxy-2-naphthoate | cytosol | 4.1.3.36 | 1350467_._3_._peg_._1432 | -
ATP:D-ribose-5-phosphate 1-phosphotransferase | ATP + H+ + ribose-5-phosphate ⇌ ADP + Ribose 1,5-bisphosphate | cytosol | 2.7.1.18 | 1350467_._3_._peg_._690 | -
rxn03463 | CMP-N-acetylneuraminate + GT1a ⇌ CMP + H+ + GQ1 | cytosol | 2.4.99.8 | 1350467_._3_._peg_._392 | -
Acylneuraminyl hydrolase | Neu5Ac + GT1b ⇌ H2O + GQ1 | cytosol | 3.2.1.18 | 1350467_._3_._peg_._1236 or 1350467_._3_._peg_._1981 | -
Lactose galactohydrolase | H2O + LACT ⇌ D-Glucose + Galactose | cytosol | 3.2.1.108, 3.2.1.23 | 1350467_._3_._peg_._1580 or 1350467_._3_._peg_._1234 or 1350467_._3_._peg_._1581 or 1350467_._3_._peg_._1234 | -
Maltodextrin glucosidase (maltopentaose) | H2O + Maltopentaose ⇌ D-Glucose + Maltotetraose | cytosol | - | 1350467_._3_._peg_._1684 | -
D-Glucose-1-phosphate:D-glucose-1-phosphate 6-phosphotransferase | 2 H+ + 2 Glucose-1-phosphate ⇌ D-Glucose + D-glucose-1,6-biphosphate | cytosol | 2.7.1.41 | 1350467_._3_._peg_._1024 or 1350467_._3_._peg_._1144 or 1350467_._3_._peg_._1345 or 1350467_._3_._peg_._1359 | -
Maltodextrin glucosidase (maltohexaose) | H2O + Maltohexaose ⇌ D-Glucose + Maltopentaose | cytosol | - | 1350467_._3_._peg_._1684 | -
Maltodextrin glucosidase (maltotetraose) | H2O + Maltotetraose ⇌ D-Glucose + Amylotriose | cytosol | - | 1350467_._3_._peg_._1684 | -
D-glucose aldose-ketose-isomerase | D-Glucose ⇌ D-Fructose | cytosol | 5.3.1.5 | 1350467_._3_._peg_._1293 or 1350467_._3_._peg_._721 | -
ATP:D-fructose 6-phosphotransferase | ATP + D-Fructose ⇌ ADP + H+ + D-fructose-6-phosphate | cytosol | 2.7.1.1, 2.7.1.4 | 1350467_._3_._peg_._1704 | -
ITP:D-fructose-6-phosphate 1-phosphotransferase | ITP + D-fructose-6-phosphate ⇌ H+ + IDP + D-fructose-1,6-bisphosphate | cytosol | 2.7.1.11 | 1350467_._3_._peg_._2242 or 1350467_._3_._peg_._2415 | -
UTP:D-fructose-6-phosphate 1-phosphotransferase | UTP + D-fructose-6-phosphate ⇌ UDP + H+ + D-fructose-1,6-bisphosphate | cytosol | 2.7.1.11 | 1350467_._3_._peg_._2242 or 1350467_._3_._peg_._2415 | -
ADP:D-fructose-6-phosphate 1-phosphotransferase | ADP + D-fructose-6-phosphate ⇌ AMP + 2 H+ + D-fructose-1,6-bisphosphate | cytosol | 2.7.1.146 | 1350467_._3_._peg_._1620 or 1350467_._3_._peg_._2569 | -
CTP:D-fructose-6-phosphate 1-phosphotransferase | CTP + D-fructose-6-phosphate ⇌ H+ + CDP + D-fructose-1,6-bisphosphate | cytosol | 2.7.1.11 | 1350467_._3_._peg_._2242 or 1350467_._3_._peg_._2415 | -
D-mannose-6-phosphate aldose-ketose-isomerase | D-mannose-6-phosphate ⇌ D-fructose-6-phosphate | cytosol | 5.3.1.8 | 1350467_._3_._peg_._2287 | -
D-glucose-6-phosphate aldose-ketose-isomerase | D-glucose-6-phosphate ⇌ D-fructose-6-phosphate | cytosol | 5.3.1.9 | 1350467_._3_._peg_._721 | -
beta-D-fructose-2,6-bisphosphate 2-phosphohydrolase | H2O + D-Fructose 2,6-bisphosphate ⇌ Phosphate + 2 H+ + D-fructose-6-phosphate | cytosol | 3.1.3.46 | 1350467_._3_._peg_._1464 | -